Reactions with no subsystem in an organism or community that the file does not name
Subsystem of SRR9205694.asm1 (Gibbons-Lab/2021_microbiome_course_data), a genome-scale metabolic model of an organism or community that the file does not name. It holds 27 reactions and 21 genes.

- NADH + Phenylacetaldehyde <=> NAD+ + Phenylethyl alcohol in the cytosol. Aryl alcohol dehydrogenase, no gene assigned.
- 5-amino-1-(5-phospho-D-ribosyl)imidazole + ATP + CO2 + H2O => 5-Carboxyamino-1-(5-phospho-D-ribosyl)imidazole + ADP + 2 H+ + Phosphate in the cytosol. Phosphoribosylaminoimidazole carboxylase, encoded by k141_7_21.
- 5-Carboxyamino-1-(5-phospho-D-ribosyl)imidazole => 5-amino-1-(5-phospho-D-ribosyl)imidazole-4-carboxylate in the cytosol. Phosphoribosylaminoimidazole carboxymutase, encoded by k141_7_22.
- 2 H+ + NADH + Ammonia + Pyruvate => L-Alanine + H2O + NAD+ in the cytosol. L-alanine dehydrogenase, encoded by k141_60_24.
- 0.000223 10-Formyltetrahydrofolate + 0.513689 L-Alanine + 0.000223 S-Adenosyl-L-methionine + 0.295792 L-Arginine + 0.241055 L-Asparagine + 0.241055 L-Aspartate + 54.1248 ATP + 0.005205 Calcium + 0.005205 Chloride + 0.000576 CoA + 0.0001 Co2+ + 0.133508 CTP + 0.000709 Copper + 0.09158 L-Cysteine + 0.026166 DATP + 0.027017 DCTP + 0.027017 DGTP + 0.026166 DTTP + 0.000223 FAD + 0.006715 Fe2+ + 0.007808 Iron (Fe3+) + 0.26316 L-Glutamine + 0.26316 L-Glutamate + 0.612638 Glycine + 0.215096 GTP + 48.6015 H2O + 0.094738 L-Histidine + 0.290529 L-Isoleucine + 0.195193 Potassium + 0.450531 L-Leucine + 0.343161 L-Lysine + 0.153686 L-Methionine + 0.008675 Magnesium + 0.000223 5,10-Methylenetetrahydrofolate + 0.000691 Manganese + 0.0001 Menaquinol 8 + 0.001831 NAD+ + 0.000447 NADP+ + 0.185265 L-Phenylalanine + 0.221055 L-Proline + 0.000223 Pyridoxal 5'-phosphate + 0.000223 Riboflavin C17H20N4O6 + 0.215792 L-Serine + 0.004338 Sulfate + 0.000223 5,6,7,8-Tetrahydrofolate + 0.000223 Thiamine diphosphate + 0.253687 L-Threonine + 0.056843 L-Tryptophan + 0.137896 L-Tyrosine + 0.1 Undecaprenyl-diphospho-N-acetylmuramoyl-(N-acetylglucosamine)-L-ala-D-glu-meso-2,6-diaminopimeloyl-D-ala-D-ala + 0.144104 UTP + 0.423162 L-Valine + 0.000341 Zinc => 53.95 ADP + 53.95 H+ + 53.9457 Phosphate + 0.773903 Diphosphate in the cytosol. Biomass reaction, no gene assigned.
- L-Aspartate + H2O + O2 => Hydrogen peroxide + H+ + Ammonia + Oxaloacetate in the cytosol. L-aspartate oxidase (deaminating; oxaloacetate), encoded by k141_35_239.
- 2 Hydrogen peroxide => 2 H2O + O2 in the periplasm. Catalase  periplasm, encoded by k141_49_54.
- ATP + Ammonia + UTP => ADP + CTP + H+ + Phosphate in the cytosol. CTP synthase (NH3), encoded by k141_4_67.
- N2-Formyl-N1-(5-phospho-D-ribosyl)glycinamide + 2 H+ + 5,6,7,8-Tetrahydrofolate => N1-(5-Phospho-D-ribosyl)glycinamide + H2O + 5,10-Methenyltetrahydrofolate in the cytosol. FGFT, encoded by k141_39_37 or k141_7_16.
- Fumarate + H+ + NADH => NAD+ + Succinate in the cytosol. Fumarate reductase NADH, encoded by k141_19_118.
- D-Galactose <=> Alpha D galactose in the cytosol. Aldose 1 epimerase, encoded by k141_49_36.
- Alpha D galactose + ATP => ADP + Alpha-D-Galactose 1-phosphate + H+ in the cytosol. Galactokinase, encoded by k141_54_124.
- ATP + L-Glutamate + Ammonia => ADP + L-Glutamine + Phosphate in the cytosol. Glutamine synthetase, encoded by k141_54_19.
- ATP + L-Glutamate + TRNA (Glu) => AMP + L-Glutamyl-tRNA(Glu) + Diphosphate in the cytosol. Glutamyl tRNA synthetase, encoded by k141_49_35.
- Glyoxylate + 2 H+ + NADH + Ammonia => Glycine + H2O + NAD+ in the cytosol. Glycine oxidoreductase (NADH), encoded by k141_60_24.
- L-Histidinol + NAD+ => 2 H+ + L-Histidinal + NADH in the cytosol. Histidinol dehydrogenase, encoded by k141_50_29.
- H2O + L-Histidinal + NAD+ => H+ + L-Histidine + NADH in the cytosol. Histidinal dehydrogenase, encoded by k141_50_29.
- 2-C-methyl-D-erythritol 2,4-cyclodiphosphate + 2 Reduced ferredoxin + H+ => 2 Oxidized ferredoxin + 1-hydroxy-2-methyl-2-(E)-butenyl 4-diphosphate + H2O in the cytosol. 2C-methyl-D-erythritol 2,4 cyclodiphosphate dehydratase (FRDX), encoded by k141_35_489.
- Hydrogen peroxide + H+ + NADH => 2 H2O + NAD+ in the cytosol. NADH peroxidase (EC 1.11.1.1), encoded by k141_35_494 and k141_35_495. Rhea 18509, 18510; KEGG R00090; MetaNetX MNXR101879.
- H+ + NADH + O2 => Hydrogen peroxide + NAD+ in the cytosol. NADH oxidase (EC 1.6.3.1, 1.6.3.3), encoded by k141_60_8. Rhea 11264, 11265; KEGG R07171; MetaNetX MNXR102010.
- 2-(alpha-Hydroxyethyl)thiamine diphosphate <=> Acetaldehyde + Thiamine diphosphate in the cytosol. PDC, no gene assigned.
- 2 H+ + Pyruvate + Thiamine diphosphate => 2-(alpha-Hydroxyethyl)thiamine diphosphate + CO2 in the cytosol. Pyruvate acetaldehydetransferase (decarboxylating), encoded by k141_34_33.
- 2-(alpha-Hydroxyethyl)thiamine diphosphate + 2-Oxobutanoate => (S)-2-Aceto-2-hydroxybutanoate + H+ + Thiamine diphosphate in the cytosol. 2-aceto-2-hydroxybutanoate synthase, encoded by k141_34_33.
- 2-(alpha-Hydroxyethyl)thiamine diphosphate + Pyruvate => (S)-2-Acetolactate + H+ + Thiamine diphosphate in the cytosol. Acetolactate synthase, encoded by k141_34_33.
- H2O + Phosphonate => Hydrogen + Phosphate in the periplasm. Phosphonate hydrogenase (periplasm), encoded by k141_49_29. Rhea 29451, 29452; MetaNetX MNXR103149.
- Farnesyl diphosphate + 4 Isopentenyl diphosphate => All-trans-Heptaprenyl diphosphate + 4 Diphosphate in the cytosol. Prenyl transferase, encoded by k141_26_60.
- H2O + Urea => CO2 + 2 Ammonia in the cytosol. Urease, no gene assigned.

Genes: k141_34_33, k141_7_21, k141_7_22, k141_60_24, k141_35_239, k141_49_54, k141_4_67, k141_39_37, k141_7_16, k141_19_118, k141_54_124, k141_49_36, k141_54_19, k141_49_35, k141_50_29, k141_35_489, k141_35_494, k141_35_495, k141_60_8, k141_49_29, k141_26_60